One subsystem of KBase model GCF_000732925.1, a genome-scale metabolic model of Amycolatopsis japonica: 3 reactions and 9 genes.
The model file names no subsystems; reactions are grouped by the subsystem or pathway that their identifiers have in BiGG, VMH, KEGG or MetaCyc, so a group may be only a fragment of its pathway.

1. Glutathione:hydrogen-peroxide oxidoreductase, EC 1.11.1.9
   H2O2 + 2 GSH => 2 H2O + Oxidized glutathione  (cytosol)
   Genes: AJAP_RS07990

2. glutathione gamma-glutamylaminopeptidase, EC 2.3.2.2, 3.4.19.13
   H2O + GSH <=> L-Glutamate + Cys-Gly  (cytosol)
   Genes: AJAP_RS00530 and ggt

3. L-cysteinylglycine dipeptidase, EC 3.4.11.1, 3.4.11.2, 3.4.11.23
   H2O + Cys-Gly <=> Glycine + L-Cysteine  (cytosol)
   Genes: (map and map and map and AJAP_RS33820) or (AJAP_RS10580 and AJAP_RS33885) or AJAP_RS24820 or pepN

Subsystem: Glutathione metabolism